Path2Models BMID000000142090: Biotin metabolism
Organism: Ralstonia solanacearum (strain Po82)
13 reactions and 14 genes.
The model assigns no subsystems; reactions are grouped by the KEGG pathway of their KEGG reaction, so a group may be only a fragment of its pathway. Arrows are two-way because the pipeline did not curate directions.

1. dethiobiotin:sulfur sulfurtransferase (MNXR59220_i), EC 2.8.1.6
   2 H(+) + dethiobiotin(1-) + 2 S-adenosyl-L-methionine + 2 e(-) + a sulfur acceptor ⇌ biotin + 2 5'-deoxyadenosine + 2 L-methionine zwitterion  (intracellular)
   Genes: RSPO_c03140

2. 7,8-Diaminononanoate:carbon-dioxide cyclo-ligase (MNXR1455_i), EC 6.3.3.3
   3 H(+) + dethiobiotin(1-) + ADP + phosphate ⇌ 7,8-diaminononanoate cation + CO(2) + ATP  (intracellular)
   Genes: RSPO_c01852

3. 6-Carboxyhexanoyl-CoA:L-alanine C-carboxyhexanoyltransferase (decarboxylating) (MNXR733_i), EC 2.3.1.47
   H(+) + L-alanine zwitterion + pimeloyl-CoA(5-) ⇌ 8-amino-7-oxononanoic acid zwitterion + CoA + CO(2)  (intracellular)
   Genes: RSPO_c01853

4. S-Adenosyl-L-methionine:8-amino-7-oxononanoate aminotransferase (MNXR700_i), EC 2.6.1.62
   8-amino-7-oxononanoic acid zwitterion + S-adenosyl-L-methionine ⇌ 7,8-diaminononanoate cation + S-adenosyl-4-methylthio-2-oxobutanoate  (intracellular)
   Genes: RSPO_c01854

5. RXN-11484.c (MNXR61376_i), EC 2.3.1.47
   8-amino-7-oxononanoic acid zwitterion + CO(2) + holo-[acyl-carrier protein] ⇌ Pimelyl-[acyl-carrier protein] + L-alanine zwitterion  (intracellular)
   Genes: RSPO_c01853

6. glutaryl-[acp]-methyl-ester:malonyl-[acyl-carrier protein] C-acyltransferase (decarboxylating) (MNXR61371_i), EC 2.3.1.179, 2.3.1.41
   CO(2) + holo-[acyl-carrier protein] + 3-Ketopimeloyl-[acp] methyl ester ⇌ carboxyacetyl-[acyl-carrier protein] + Glutaryl-[acp] methyl ester  (intracellular)
   Genes: RSPO_c02971 or RSPO_c02312

7. glutaryl-[acp]-methyl-ester:NADP+ oxidoreductase (MNXR61370_i), EC 1.3.1.10
   H(+) + NADPH + Enoylglutaryl-[acp] methyl ester ⇌ NADP(+) + Glutaryl-[acp] methyl ester  (intracellular)
   Genes: RSPO_c02199 or RSPO_m01227

8. 3-hydroxyglutaryl-[acp]-methyl-ester:NADP+ oxidoreductase (MNXR61368_i), EC 1.1.1.100
   H(+) + NADPH + 3-Ketoglutaryl-[acp] methyl ester ⇌ NADP(+) + 3-Hydroxyglutaryl-[acp] methyl ester  (intracellular)
   Genes: RSPO_c01247 or RSPO_c02314 or RSPO_c02850 or RSPO_c02963 or RSPO_m01519

9. 3-hydroxyglutaryl-[acp]-methyl-ester hydro-lyase (MNXR61369_i), EC 4.2.1.59
   H2O + Enoylglutaryl-[acp] methyl ester ⇌ 3-Hydroxyglutaryl-[acp] methyl ester  (intracellular)
   Genes: RSPO_c01937

10. 3-hydroxypimeloyl-[acp]-methyl-ester:NADP+ oxidoreductase (MNXR61372_i), EC 1.1.1.100
   H(+) + NADPH + 3-Ketopimeloyl-[acp] methyl ester ⇌ NADP(+) + 3-Hydroxypimeloyl-[acp] methyl ester  (intracellular)
   Genes: RSPO_c01247 or RSPO_c02314 or RSPO_c02850 or RSPO_c02963 or RSPO_m01519

11. 3-hydroxypimeloyl-[acp]-methyl-ester hydro-lyase (MNXR61373_i), EC 4.2.1.59
   H2O + Enoylpimeloyl-[acp] methyl ester ⇌ 3-Hydroxypimeloyl-[acp] methyl ester  (intracellular)
   Genes: RSPO_c01937

12. pimelyl-[acyl-carrier protein]-methyl-ester:NADP+ oxidoreductase (MNXR61374_i), EC 1.3.1.10
   H(+) + NADPH + Enoylpimeloyl-[acp] methyl ester ⇌ Pimelyl-[acyl-carrier protein] methyl ester + NADP(+)  (intracellular)
   Genes: RSPO_c02199 or RSPO_m01227

13. malonyl-[acyl-carrier protein]-methyl-ester:malonyl-[acyl-carrier protein] C-acyltransferase (MNXR61367_i), EC 2.3.1.179, 2.3.1.41
   CO(2) + holo-[acyl-carrier protein] + 3-Ketoglutaryl-[acp] methyl ester ⇌ carboxyacetyl-[acyl-carrier protein] + Malonyl-[acp] methyl ester  (intracellular)
   Genes: RSPO_c02971 or RSPO_c02312